Beta oxidation of phytanic acid (peroxisomal) in Homo sapiens
Subsystem of Generic genome-scale metabolic model of Homo sapiens (QuantitativeBiology/ai-hackathon-humangem), a genome-scale metabolic model of Homo sapiens. It holds 20 reactions and 14 genes.

1. Phytanate:CoA ligase (AMP-forming), EC 6.2.1.24, 6.2.1.3
   ATP + CoA + (3R)-phytanic acid -> AMP + (3R)-phytanoyl-CoA + PPi  (cytosol)
   Genes: SLC27A2
   Evidence: PMID 11356164, 11356164

2. Phytanate:CoA ligase (AMP-forming), EC 6.2.1.24
   ATP + CoA + (3R)-phytanic acid -> AMP + (3R)-phytanoyl-CoA + PPi  (peroxisome)
   Genes: SLC27A2
   Evidence: PMID 11356164, 11356164, 10198260, 11591435

3. phytanoyl-CoA, 2-oxoglutarate:oxygen oxidoreductase (2-hydroxylating), EC 1.14.11.18
   AKG + O2 + (3R)-phytanoyl-CoA -> (3R)-2-hydroxyphytanoyl-CoA + CO2 + succinate  (peroxisome)
   Genes: PHYH
   Evidence: PMID 8954107, 8954107, 16186124, 11555634

4. 2-hydroxyacyl-CoA lyase ((3R)-2-hydroxyphytanoyl-CoA), EC 4.1.-.-
   (3R)-2-hydroxyphytanoyl-CoA -> formyl-CoA + (2R)-pristanal  (peroxisome)
   Genes: HACL1
   Evidence: PMID 10468558, 10468558, 9166898

5. phytanoyl-CoA 2-hydroxylase ((2R)-pristanal), EC 1.14.11.18
   H2O + NAD+ + (2R)-pristanal -> (2R)-pristanic acid + 2 H+ + NADH  (peroxisome)
   Genes: PHYH
   Evidence: PMID 9662422, 9662422, 11356164, 11356164

6. solute carrier ((2R)-pristanic acid), EC 6.2.1.-
   (2R)-pristanic acid + ATP + CoA -> (2R)-pristanoyl-CoA + AMP + PPi  (peroxisome)
   Genes: SLC27A2
   Evidence: PMID 11356164, 11356164, 10198260

7. alpha-methylacyl-CoA racemase ((2R)-pristanoyl-CoA), EC 5.1.99.4
   (2R)-pristanoyl-CoA <-> (2S)-pristanoyl-CoA  (peroxisome)
   Genes: AMACR
   Evidence: PMID 11060344, 11060359, 7649182

8. acyl-CoA oxidase ((2S)-pristanoyl-CoA), EC 1.3.3.6
   (2S)-pristanoyl-CoA + FAD -> FADH2 + trans-2,3-dehydropristanoyl-CoA  (peroxisome)
   Genes: ACOX3 or ACOX1
   Evidence: PMID 11356164, 9271077, 11356164, 8387517, 8943006, 15599942

9. enoyl-CoA hydratase (trans-2,3-dehydropristanoyl-CoA), EC 4.2.1.17
   H2O + trans-2,3-dehydropristanoyl-CoA -> 3-hydroxypristanoyl-CoA  (peroxisome)
   Genes: HADHA and EHHADH and ECI1 and ECI2
   Evidence: PMID 11060359, 16385454, 8902629, 9089413

10. 3-hydroxyacyl-CoA dehydrogenase (3-hydroxypristanoyl-CoA), EC 1.1.1.35, 1.1.1.211
   3-hydroxypristanoyl-CoA + NAD+ -> 3-ketopristanoyl-CoA + H+ + NADH  (peroxisome)
   Genes: ACAA1 and EHHADH and HSD17B4
   Evidence: PMID 11060359, 16385454, 8902629, 9089413

11. propanoyl-CoA C-acyltransferase (3-ketopristanoyl-CoA), EC 2.3.1.176
   3-ketopristanoyl-CoA + CoA -> 4,8,12-trimethyltridecanoyl-CoA + propanoyl-CoA  (peroxisome)
   Genes: ACAA1 and MYO5B
   Evidence: PMID 10706581, 16685654

12. acyl-CoA oxidase (4,8,12-trimethyltridecanoyl-CoA), EC 1.3.3.6
   4,8,12-trimethyltridecanoyl-CoA + FAD -> (4R,8R,12R)-trimethyl-(2E)-tridecenoyl-CoA + FADH2  (peroxisome)
   Genes: ACOX3 or ACOX2
   Evidence: PMID 11356164, 9271077, 11356164, 9271077, 9469587

13. enoyl-CoA hydratase ((4R,8R,12R)-trimethyl-(2E)-tridecenoyl-CoA), EC 4.2.1.17
   (4R,8R,12R)-trimethyl-(2E)-tridecenoyl-CoA + H2O -> 3(R)-hydroxy-(4R,8R,12R)-trimethyl-tridecanoyl-CoA  (peroxisome)
   Genes: HADHA and EHHADH and ECI1 and ECI2
   Evidence: PMID 11060359, 11060359

14. 3-hydroxyacyl-CoA dehydrogenase, EC 1.1.1.35, 1.1.1.211
   3(R)-hydroxy-(4R,8R,12R)-trimethyl-tridecanoyl-CoA + NAD+ -> 3-oxo-(4R,8R,12R)-trimethyl-tridecanoyl-CoA + H+ + NADH  (peroxisome)
   Genes: ACAA1 and EHHADH and HSD17B4
   Evidence: PMID 11060359, 11060359

15. acetyl-CoA C-acyltransferase (3-oxo-(4R,8R,12R)-trimethyl-tridecanoyl-CoA), EC 2.3.1.16
   3-oxo-(4R,8R,12R)-trimethyl-tridecanoyl-CoA + CoA -> (2R,6R,10R)-trimethyl-hendecanoyl-CoA + acetyl-CoA  (peroxisome)
   Genes: ACAA1 and MYO5B
   Evidence: PMID 11060359, 11060359

16. alpha-methylacyl-CoA racemase ((2R,6R,10R)-trimethyl-hendecanoyl-CoA), EC 5.1.99.4
   (2R,6R,10R)-trimethyl-hendecanoyl-CoA -> (2S,6R,10R)-trimethyl-hendecanoyl-CoA  (peroxisome)
   Genes: AMACR
   Evidence: PMID 11060359, 11060359

17. acyl-CoA oxidase ((2S,6R,10R)-trimethyl-hendecanoyl-CoA), EC 1.3.3.6
   (2S,6R,10R)-trimethyl-hendecanoyl-CoA + FAD -> (2S,6R,10R)-trimethyl-(2E)-hendecenoyl-CoA + FADH2  (peroxisome)
   Genes: ACOX3 or ACOX1
   Evidence: PMID 11356164, 9271077, 11356164, 9271077

18. enoyl-CoA hydratase ((2S,6R,10R)-trimethyl-(2E)-hendecenoyl-CoA), EC 4.2.1.17
   (2S,6R,10R)-trimethyl-(2E)-hendecenoyl-CoA + H2O -> 3(R)-hydroxy-(2S,6R,10)-trimethyl-hendecanoyl-CoA  (peroxisome)
   Genes: HADHA and EHHADH and ECI1 and ECI2
   Evidence: PMID 11060359, 11060359

19. 3-hydroxyacyl-CoA dehydrogenase, EC 1.1.1.35, 1.1.1.211
   3(R)-hydroxy-(2S,6R,10)-trimethyl-hendecanoyl-CoA + NAD+ -> 3-oxo-(2S,6R,10R)-trimethyl-hendecanoyl-CoA + H+ + NADH  (peroxisome)
   Genes: ACAA1 and EHHADH and HSD17B4
   Evidence: PMID 11060359, 11060359

20. propanoyl-CoA C-acyltransferase (3-oxo-(2S,6R,10R)-trimethyl-hendecanoyl-CoA), EC 2.3.1.176
   3-oxo-(2S,6R,10R)-trimethyl-hendecanoyl-CoA + CoA -> 4(R),8-dimethyl-nonanoyl-CoA + propanoyl-CoA  (peroxisome)
   Genes: ACAA1 and MYO5B
   Evidence: PMID 11060359, 11060359